One subsystem of reduced_model_S19 (LewisLabUCSD/iCHO3K), a genome-scale metabolic model of an organism or community that the file does not name: 21 reactions and 32 genes.

reaction | equation | compartment | EC | gene rule | PMID
hydroxyacylglutathione hydrolase, mitochondrial | h2o + (r)-s-lactoylglutathionate(1-) => H+ + reduced glutathione + (r)-lactate | mitochondrion | 3.1.2.6 | Hagh | -
lactaldehyde dehydrogenase, mitochondrial | h2o + NAD+ + (s)-lactaldehyde => 2 H+ + NADH + (s)-lactate | mitochondrion | - | Aldh6a1 or Aldh5a1 or Aldh4a1 or Aldh18a1 or Aldh2 or Aldh1b1 | -
malic enzyme (NADP) | NADP+ + (s)-malate(2-) => co2 + NADPH + pyruvate | cytosol | 1.1.1.40 | Me1 | -
methyglyoxylate synthase 2 (from g3p) | glyceraldehyde 3-phosphate => phosphate + methylglyoxal | cytosol | - | - | -
aldose reductase (methylglyoxal) | H+ + NADPH + methylglyoxal => NADP+ + acetol cytosol | cytosol | 1.1.1, 1.1.1.- | LOC100751755 or Akr1b1 or Akr1a1 | -
aldose reductase (acetol) | H+ + NADPH + acetol cytosol => NADP+ + (s)-propane-1,2-diol | cytosol | - | LOC100751755 or Akr1b1 or Akr1a1 | -
alcohol dehydrogenase (L-1,2-propanediol) | NAD+ + (s)-propane-1,2-diol => H+ + NADH + (s)-lactaldehyde | cytosol | - | LOC100767633 or LOC100756617 or LOC100760081 or LOC100767061 or Adh7 or Adh5 or Adhfe1 or LOC100773005 | -
alcohol dehydrogenase (L-lactaldehyde) | NAD+ + (s)-lactaldehyde => H+ + NADH + methylglyoxal | cytosol | 1.1.1.21, 1.1.1.6, 1.1.1.78 | LOC100767633 or LOC100756617 or LOC100760081 or LOC100767061 or Adh7 or Adh5 or Adhfe1 or LOC100773005 | -
Glyoxylate Reductase (NADP+) | H+ + NADPH + methylglyoxal => NADP+ + (r)-lactaldehyde | cytosol | - | Grhpr | -
alcohol dehydrogenase (D-lactaldehyde) | NAD+ + (r)-lactaldehyde => H+ + NADH + methylglyoxal | cytosol | - | LOC100767633 or LOC100756617 or LOC100760081 or LOC100767061 or Adh7 or Adh5 or Adhfe1 or LOC100773005 | -
D-lactaldehyde dehydrogenase | NADP+ + (r)-lactaldehyde <=> H+ + NADPH + methylglyoxal | cytosol | - | Grhpr | -
D-Lactaldehyde:NAD+ 1-oxidoreductase | H+ + NADH + methylglyoxal => NAD+ + (r)-lactaldehyde | cytosol | 1.1.1.78, 1.1.1.79 | Akr1b1 | -
D-Lactaldehyde:NAD+ oxidoreductase (glutathione-formylating) | NAD+ + reduced glutathione + (r)-lactaldehyde <=> H+ + NADH + (r)-s-lactoylglutathionate(1-) | cytosol | - | Adh5 | -
hydroxyacylglutathione hydrolase | h2o + (r)-s-lactoylglutathionate(1-) => H+ + reduced glutathione + (r)-lactate | cytosol | 3.1.2.6 | Hagh | -
lactaldehyde dehydrogenase | h2o + NAD+ + (r)-lactaldehyde => 2 H+ + NADH + (r)-lactate | cytosol | 1.2.1.23, 1.2.1.3 | LOC100756470 or Aldh1a3 or LOC100755596 or LOC100757658 or LOC100757371 or Aldh7a1 or Aldh9a1 or Aldh3b2 or Aldh1a2 | -
Propane-1,2-diol:NAD+ 1-oxidoreductase | H+ + NADH + (r)-lactaldehyde => NAD+ + (r)-propane-1,2-diol | cytosol | - | Akr1b1 | -
alcohol dehydrogenase (D-1,2-propanediol) | NAD+ + (r)-propane-1,2-diol => H+ + NADH + (r)-lactaldehyde | cytosol | 1.1.1.77 | LOC100767633 or LOC100756617 or LOC100760081 or LOC100767061 or Adh7 or Adh5 or Adhfe1 or LOC100773005 | -
Propane-1,2-diol:NADP+ 1-oxidoreductase | H+ + NADPH + (r)-lactaldehyde => NADP+ + (r)-propane-1,2-diol | cytosol | 1.1.1 | Akr1a1 or LOC100757262 or Akr1b8 or Akr1b1 | -
Propane-1, 2-Diol:NAD+ 1-Oxidoreductase | H+ + NADPH + (s)-lactaldehyde => NADP+ + (r)-propane-1,2-diol | cytosol | - | Akr1b1 or Akr1b8 | -
lactaldehyde dehydrogenase | h2o + NAD+ + (s)-lactaldehyde => 2 H+ + NADH + (s)-lactate | cytosol | 1.2.1.22 | LOC100756470 or Aldh1a3 or LOC100755596 or LOC100757658 or LOC100757371 or Aldh7a1 or Aldh9a1 or Aldh3b2 or Aldh1a2 | -
pyruvate carboxylase | pyruvate + atp c10h12n5o13p3 + bicarbonate => H+ + oxaloacetate + adp c10h12n5o10p2 + phosphate | mitochondrion | 6.4.1.1 | Pc | -

Subsystem: PYRUVATE METABOLISM